One subsystem of HalomonasmodelV3 (EnuhBlaise/Halomonas-elongata-Genome-Scale-Model), a genome-scale metabolic model of Halomonas: 44 reactions and 19 genes.
The model file names no subsystems; reactions are grouped by the subsystem or pathway that their identifiers have in BiGG, VMH, KEGG or MetaCyc, so a group may be only a fragment of its pathway.

- 1,4-alpha-D-glucan [extracellular space] => 1,4-alpha-D-glucan [periplasm]. 1,4-alpha-D-glucan transport via diffusion (extracellular to periplasm) irreversible (EC 2.4.1.161), encoded by fig_2745_489_peg_2629 or fig_2745_489_peg_632.
- 3,4-Dihydroxybenzoate [extracellular space] <=> 3,4-Dihydroxybenzoate [periplasm]. 3,4DHBZt2, no gene assigned.
- 3,4-Dihydroxy-trans-cinnamate [extracellular space] <=> 3,4-Dihydroxy-trans-cinnamate [periplasm]. DHCINM transport via diffusion  extracellular to periplasm, no gene assigned.
- 3-Methylbutanoic acid [extracellular space] <=> 3-Methylbutanoic acid [periplasm]. 3-methylbutanoic acid transport via diffusion (extracellular to periplasm), encoded by fig_2745_489_peg_2116.
- 4-Hydroxybenzoate [extracellular space] <=> 4-Hydroxybenzoate [periplasm]. 4-Hydroxybenzoate transport (extracellular), encoded by fig_2745_489_peg_2116.
- Arsenate [extracellular space] <=> Arsenate [periplasm]. Arsenate transporter (extracellular to periplasm), encoded by fig_2745_489_peg_2116.
- Benzoate [extracellular space] <=> Benzoate [periplasm]. Benzoate transport via diffusion (extracellular to periplasm), encoded by fig_2745_489_peg_2116.
- Choline sulfate [extracellular space] <=> Choline sulfate [periplasm]. CHOLS LPAREN ex RPAREN, encoded by fig_2745_489_peg_3587.
- Chloramphenicol [periplasm] + H+ [periplasm] => H+ [cytosol] + Chloramphenicol [extracellular space]. Chloramphenicol transport via TolC system, encoded by (fig_2745_489_peg_1224 and fig_2745_489_peg_1225) or (fig_2745_489_peg_1224 and fig_2745_489_peg_1226) or (fig_2745_489_peg_1224 and fig_2745_489_peg_1225 and fig_2745_489_peg_1226).
- Chromate [extracellular space] <=> Chromate [periplasm]. Cromate transport via diffusion (extracellular to periplasm), encoded by fig_2745_489_peg_2116.
- Dodecanoate (n-C12:0) [extracellular space] => Dodecanoate (n-C12:0) [periplasm]. Fatty acid (dodecanoate) transport via facilitated irreversible diffusion (extracellular to periplasm), encoded by fig_2745_489_peg_3405.
- Doxorubicin [periplasm] + H+ [periplasm] => H+ [cytosol] + Doxorubicin [extracellular space]. Doxorubicin transport via TolC system, encoded by (fig_2745_489_peg_1224 and fig_2745_489_peg_1225) or (fig_2745_489_peg_1224 and fig_2745_489_peg_1226) or (fig_2745_489_peg_1224 and fig_2745_489_peg_1225 and fig_2745_489_peg_1226).
- Fe(III)dicitrate [extracellular space] + H+ [periplasm] => H+ [cytosol] + Fe(III)dicitrate [periplasm]. Ferric-dicitrate transport via ton system (extracellular), encoded by (fig_2745_489_peg_1991 and fig_2745_489_peg_3563) or (fig_2745_489_peg_1540 and fig_2745_489_peg_1990 and fig_2745_489_peg_1991).
- Ferric 2,3-dihydroxybenzoylserine [extracellular space] + H+ [periplasm] => H+ [cytosol] + Ferric 2,3-dihydroxybenzoylserine [periplasm]. Ferric 2,3-dihydroxybenzoylserine transport via ton system (extracellular), encoded by (fig_2745_489_peg_1990 and fig_2745_489_peg_1991) or (fig_2745_489_peg_1991 and fig_2745_489_peg_3563) or (fig_2745_489_peg_1990 and fig_2745_489_peg_1991 and fig_2745_489_peg_2886) or (fig_2745_489_peg_1990 and fig_2745_489_peg_1991 and fig_2745_489_peg_347) or (fig_2745_489_peg_1991 and fig_2745_489_peg_347 and fig_2745_489_peg_3563).
- Fe(III)hydroxamate [extracellular space] + H+ [periplasm] => H+ [cytosol] + Fe(III)hydroxamate [periplasm]. Fe(III)hydroxamine transport via ton system (extracellular), encoded by (fig_2745_489_peg_1990 and fig_2745_489_peg_1991) or (fig_2745_489_peg_1990 and fig_2745_489_peg_1991 and fig_2745_489_peg_374) or (fig_2745_489_peg_1991 and fig_2745_489_peg_2886 and fig_2745_489_peg_3563) or (fig_2745_489_peg_1991 and fig_2745_489_peg_3563 and fig_2745_489_peg_374).
- Ferrichrome [extracellular space] + H+ [periplasm] => H+ [cytosol] + Ferrichrome [periplasm]. Ferrichrome transport via ton system (extracellular), encoded by (fig_2745_489_peg_1990 and fig_2745_489_peg_1991) or (fig_2745_489_peg_1990 and fig_2745_489_peg_1991 and fig_2745_489_peg_374) or (fig_2745_489_peg_1991 and fig_2745_489_peg_2886 and fig_2745_489_peg_3563) or (fig_2745_489_peg_1991 and fig_2745_489_peg_3563 and fig_2745_489_peg_374).
- Fe-enterobactin [extracellular space] + H+ [periplasm] => H+ [cytosol] + Fe-enterobactin [periplasm]. Fe-enterobactin transport via ton system (extracellular), encoded by (fig_2745_489_peg_1990 and fig_2745_489_peg_1991) or (fig_2745_489_peg_1991 and fig_2745_489_peg_3563).
- Ferroxamine [extracellular space] + H+ [periplasm] => H+ [cytosol] + Ferroxamine [periplasm]. Ferroxamine transport via ton system (extracellular), encoded by (fig_2745_489_peg_1990 and fig_2745_489_peg_1991) or (fig_2745_489_peg_1990 and fig_2745_489_peg_1991 and fig_2745_489_peg_374) or (fig_2745_489_peg_1991 and fig_2745_489_peg_2886 and fig_2745_489_peg_3563) or (fig_2745_489_peg_1991 and fig_2745_489_peg_3563 and fig_2745_489_peg_374).
- Ferulate [extracellular space] <=> Ferulate [periplasm]. Ferulate transport via diffusion  extracellular to periplasm, no gene assigned.
- Fusidic acid [periplasm] + H+ [periplasm] => H+ [cytosol] + Fusidic acid [extracellular space]. Fusidic acid transport via TolC system, encoded by (fig_2745_489_peg_1224 and fig_2745_489_peg_1225) or (fig_2745_489_peg_1224 and fig_2745_489_peg_1226) or (fig_2745_489_peg_1224 and fig_2745_489_peg_1225 and fig_2745_489_peg_1226).
- Guanine [extracellular space] <=> Guanine [periplasm]. Guanine transport via diffusion (extracellular to periplasm), encoded by fig_2745_489_peg_2116.
- Hexadecanoate (n-C16:0) [extracellular space] => Hexadecanoate (n-C16:0) [periplasm]. Hexadecanoate transport via facilitated irreversible diffusion (extracellular to periplasm), encoded by fig_2745_489_peg_3405.
- Hexadecenoate (n-C16:1) [extracellular space] => Hexadecenoate (n-C16:1) [periplasm]. Hexadecenoate transport via facilitated irreversible diffusion (extracellular to periplasm), encoded by fig_2745_489_peg_3405.
- 4-Hydroxyphenylacetate [extracellular space] <=> 4-Hydroxyphenylacetate [periplasm]. 4-hydroxyphenylacetate transport via diffusion (extracellular to periplasm), encoded by fig_2745_489_peg_3009 or fig_2745_489_peg_3888.
- Maltohexaose [extracellular space] => Maltohexaose [periplasm]. Maltohexaose transport via diffusion (extracellular to periplasm) irreversible, encoded by fig_2745_489_peg_2629 or fig_2745_489_peg_632.
- Maltopentaose [extracellular space] => Maltopentaose [periplasm]. MaltopentaoseMaltotriose transport via diffusion (extracellular to periplasm) irreversible, encoded by fig_2745_489_peg_2629 or fig_2745_489_peg_632.
- Maltose [extracellular space] => Maltose [periplasm]. MaltoseMaltotriose transport via diffusion (extracellular to periplasm) irreversible, encoded by fig_2745_489_peg_2629 or fig_2745_489_peg_632.
- Maltotriose [extracellular space] => Maltotriose [periplasm]. Maltotriose transport via diffusion (extracellular to periplasm) irreversible, encoded by fig_2745_489_peg_2629 or fig_2745_489_peg_632.
- Maltotetraose [extracellular space] => Maltotetraose [periplasm]. MaltotetraoseMaltotriose transport via diffusion (extracellular to periplasm) irreversible, encoded by fig_2745_489_peg_2629 or fig_2745_489_peg_632.
- H+ [periplasm] + Minocycline [periplasm] => H+ [cytosol] + Minocycline [extracellular space]. Minocycline transport via TolC system, encoded by (fig_2745_489_peg_1224 and fig_2745_489_peg_1225) or (fig_2745_489_peg_1224 and fig_2745_489_peg_1226) or (fig_2745_489_peg_1224 and fig_2745_489_peg_1225 and fig_2745_489_peg_1226).
- Octadecanoate (n-C18:0) [extracellular space] => Octadecanoate (n-C18:0) [periplasm]. Octadecanoate transport via facilitated irreversible diffusion (extracellular to periplasm), encoded by fig_2745_489_peg_3405.
- Octadecenoate (n-C18:1) [extracellular space] => Octadecenoate (n-C18:1) [periplasm]. Octadecenoate (n-C18:1) transport via facilitated irreversible diffusion (extracellular to periplasm), encoded by fig_2745_489_peg_3405.
- Oxalate [extracellular space] <=> Oxalate [periplasm]. Oxalate:Formate antiporter (extracellular to periplasm), encoded by fig_2745_489_peg_2116.
- Protoheme [periplasm] => Protoheme [extracellular space]. Protoheme transport irreversible out via diffusion (periplasm to extracellular), no gene assigned.
- H+ [periplasm] + Salmochelin-S4-Fe-III [extracellular space] => H+ [cytosol] + Salmochelin-S4-Fe-III [periplasm]. Salmochelin S4 Fe III transport via ton system extracellular, encoded by fig_2745_489_peg_1552 or (fig_2745_489_peg_1990 and fig_2745_489_peg_1991) or (fig_2745_489_peg_1991 and fig_2745_489_peg_3563) or (fig_2745_489_peg_1990 and fig_2745_489_peg_1991 and fig_2745_489_peg_347) or (fig_2745_489_peg_1991 and fig_2745_489_peg_347 and fig_2745_489_peg_3563) or (fig_2745_489_peg_1991 and fig_2745_489_peg_3563 and fig_2745_489_peg_364).
- Trans 4 Hydroxycinnamate [extracellular space] <=> Trans 4 Hydroxycinnamate [periplasm]. T4HCINNM transport via diffusion  extracellular to periplasm, no gene assigned.
- Toluene [extracellular space] <=> Toluene [periplasm]. Toluene  outer membrane porin transport, encoded by fig_2745_489_peg_2116.
- Tetradecanoate (n-C14:0) [extracellular space] => Tetradecanoate (n-C14:0) [periplasm]. Tetradecanoate transport via facilitated irreversible diffusion (extracellular to periplasm), encoded by fig_2745_489_peg_3405.
- Tetradecenoate (n-C14:1) [extracellular space] => Tetradecenoate (n-C14:1) [periplasm]. Tetradecenoate transport via facilitated irreversible diffusion (extracellular to periplasm), encoded by fig_2745_489_peg_3405.
- H+ [periplasm] + Tetracycline [periplasm] => H+ [cytosol] + Tetracycline [extracellular space]. Tetracycline transport via TolC system, encoded by (fig_2745_489_peg_1224 and fig_2745_489_peg_1225) or (fig_2745_489_peg_1224 and fig_2745_489_peg_1226) or (fig_2745_489_peg_1224 and fig_2745_489_peg_1225 and fig_2745_489_peg_1226).
- Novobiocin [extracellular space] <=> Novobiocin [periplasm]. Novobiocin transport via diffusion (extracellular to periplasm), spontaneous (no gene).
- H+ [periplasm] + Novobiocin [periplasm] => H+ [cytosol] + Novobiocin [extracellular space]. Novobiocin transport via TolC system, encoded by (fig_2745_489_peg_1224 and fig_2745_489_peg_1225) or (fig_2745_489_peg_1224 and fig_2745_489_peg_1226) or (fig_2745_489_peg_1224 and fig_2745_489_peg_1225 and fig_2745_489_peg_1226).
- Rifampin [extracellular space] <=> Rifampin [periplasm]. Rifampin transport via diffusion (extracellular to periplasm), spontaneous (no gene).
- H+ [periplasm] + Rifampin [periplasm] => H+ [cytosol] + Rifampin [extracellular space]. Rifampin transport via TolC system, encoded by (fig_2745_489_peg_1224 and fig_2745_489_peg_1225) or (fig_2745_489_peg_1224 and fig_2745_489_peg_1226) or (fig_2745_489_peg_1224 and fig_2745_489_peg_1225 and fig_2745_489_peg_1226).

Subsystem: Transport, Outer Membrane